AGORA2 Escherichia coli 96 0109: Ascorbate and aldarate metabolism
Organism: Escherichia coli 96 0109
8 reactions and 13 genes.

1. 2-Dehydro-3-deoxy-L-arabinonate hydro-lyase, EC 4.2.1.43
   2-Dehydro-3-deoxy-L-pentonate => 2,5-Dioxopentanoate + Water  (cytosol)
   Genes: BE05_RS15690 or WP_000048190.1 or WP_000169624.1 or BE05_RS15795
   MetaNetX MNXR7131

2. L-ascorbate 6-phosphate lactonase, EC 3.1.1.-
   L-ascorbate-6-phosphate + Water => 3-keto-L-gulonate-6-phosphate + proton  (cytosol)
   Genes: BE05_RS27805
   MetaNetX MNXR68413

3. galactarate dehydratase, EC 4.2.1.42
   D-Galactarate => 5-Dehydro-4-deoxy-D-glucarate + Water  (cytosol)
   Genes: BE05_RS21780 or (WP_001226597.1 or BE05_RS25615)
   MetaNetX MNXR2498

4. 5-dehydro-4-deoxyglucarate aldolase, EC 4.1.2.20
   5-Dehydro-4-deoxy-D-glucarate => 2-Hydroxy-3-oxopropanoate + Pyruvate  (cytosol)
   Genes: BE05_RS21770
   MetaNetX MNXR2674

5. 2-dehydro-3-deoxyglucarate aldolase (EC 4.1.2.20)
   2-Hydroxy-3-oxopropanoate + Pyruvate <=> 2-Dehydro-3-deoxy-D-glucarate  (cytosol)
   Genes: BE05_RS21770
   MetaNetX MNXR6097

6. glucarate dehydratase, EC 4.2.1.40
   D-glucarate(2-) => 5-Dehydro-4-deoxy-D-glucarate + Water  (cytosol)
   Genes: WP_000250627.1 or WP_000098255.1 or BE05_RS19875
   MetaNetX MNXR2675

7. D-glucarate hydro-lyase, EC 4.2.1.40
   D-glucarate(2-) => 2-Dehydro-3-deoxy-D-glucarate + Water  (cytosol)
   Genes: BE05_RS19875 or WP_000098255.1 or WP_000250627.1
   MetaNetX MNXR17798

8. L-Gulono-1,4-lactone lactonohydrolase
   L-gulono-1,4-lactone + Water <=> L-gulonate + proton  (cytosol)
   Genes: WP_000635546.1

Genes: BE05_RS15690, WP_000048190.1, WP_000169624.1, BE05_RS15795, BE05_RS21770, BE05_RS27805, BE05_RS21780, WP_001226597.1, BE05_RS25615, WP_000250627.1, WP_000098255.1, BE05_RS19875, WP_000635546.1